Polyketide sugar unit biosynthesis in Rhizobium etli (strain CFN 42 / ATCC 51251)
Subsystem of Path2Models BMID000000141631, a genome-scale metabolic model of Rhizobium etli (strain CFN 42 / ATCC 51251). It holds 4 reactions and 14 genes.
The model assigns no subsystems; reactions are grouped by the KEGG pathway of their KEGG reaction, so a group may be only a fragment of its pathway. Arrows are two-way because the pipeline did not curate directions.

reaction | equation | compartment | EC | gene rule | PMID
dTDP-6-deoxy-L-talose:NADP+ 4-oxidoreductase | H(+) + dTDP-4-dehydro-6-deoxy-L-mannose(2-) + NADPH <-> NADP(+) + dTDP-6-deoxy-beta-L-mannose | intracellular | 1.1.1.133, 1.1.1.134 | RHE_CH01513 or MetaCyc_GJJ0_1522_MONOMER | -
dTDP-4-dehydro-6-deoxy-D-glucose 3,5-epimerase | dTDP-4-dehydro-6-deoxy-L-mannose(2-) <-> dTDP-4-dehydro-6-deoxy-alpha-D-glucose | intracellular | 5.1.3.13 | RHE_CH01515 or MetaCyc_GJJ0_1524_MONOMER | -
dTDPglucose 4,6-hydro-lyase | H2O + dTDP-4-dehydro-6-deoxy-alpha-D-glucose <-> dTDP-alpha-D-glucose | intracellular | 4.2.1.46 | RHE_CH00068 or RHE_CH01360 or RHE_CH01514 or RHE_PB00058 or MetaCyc_GJJ0_6001_MONOMER or MetaCyc_GJJ0_6057_MONOMER or MetaCyc_GJJ0_1369_MONOMER or MetaCyc_GJJ0_1523_MONOMER | -
dTTP:alpha-D-glucose-1-phosphate thymidylyltransferase | H(+) + diphosphate(3-) + dTDP-alpha-D-glucose <-> H(+) + dTTP(3-) + alpha-D-glucose 1-phosphate(2-) | intracellular | 2.7.7.24, 2.7.7.33 | RHE_CH01512 or MetaCyc_GJJ0_1521_MONOMER | -